Nucleotide metabolism - Komagataeibacter nataicola
KEGG pathway kna01232
Organism: Komagataeibacter nataicola (Prokaryotes > Bacteria > Alphaproteobacteria > Komagataeibacter)
Projected from a reference pathway through KEGG orthologs, so not all of it need apply to this organism.
Class: Pathway map

## Deoxyribonucleotide biosynthesis, ADP/GDP/CDP/UDP => dATP/dGTP/dCTP/dUTP (module M00053, complete in this genome)
(1) ADP => dADP. dADP + Thioredoxin disulfide + H2O <=> Thioredoxin + ADP (R02017, EC 1.17.4.1). Catalysed by ribonucleoside-diphosphate reductase alpha chain: B0W47_03020, B0W47_11460; ribonucleoside-diphosphate reductase beta chain: B0W47_03885.
(2) dADP <=> dATP. ATP + dADP <=> ADP + dATP (R01137, EC 2.7.4.6). Catalysed by nucleoside-diphosphate kinase: B0W47_13515.
(3) New starting compound: GDP => dGDP. dGDP + Thioredoxin disulfide + H2O <=> GDP + Thioredoxin (R02019, EC 1.17.4.1). Catalysed by ribonucleoside-diphosphate reductase alpha chain: B0W47_03020, B0W47_11460; ribonucleoside-diphosphate reductase beta chain: B0W47_03885.
(4) dGDP <=> dGTP. ATP + dGDP <=> ADP + dGTP (R01857, EC 2.7.4.6). Catalysed by nucleoside-diphosphate kinase: B0W47_13515.
(5) New starting compound: CDP => dCDP. dCDP + Thioredoxin disulfide + H2O <=> Thioredoxin + CDP (R02024, EC 1.17.4.1). Catalysed by ribonucleoside-diphosphate reductase alpha chain: B0W47_03020, B0W47_11460; ribonucleoside-diphosphate reductase beta chain: B0W47_03885.
(6) dCDP <=> dCTP. ATP + dCDP <=> ADP + dCTP (R02326, EC 2.7.4.6). Catalysed by nucleoside-diphosphate kinase: B0W47_13515.
(7) New starting compound: UDP <=> dUDP. dUDP + Thioredoxin disulfide + H2O <=> Thioredoxin + UDP (R02018, EC 1.17.4.1). Catalysed by ribonucleoside-diphosphate reductase alpha chain: B0W47_03020, B0W47_11460; ribonucleoside-diphosphate reductase beta chain: B0W47_03885.
(8) dUDP <=> dUTP. ATP + dUDP <=> ADP + dUTP (R02331, EC 2.7.4.6). Catalysed by nucleoside-diphosphate kinase: B0W47_13515.

## Pyrimidine deoxyribonucleotide biosynthesis, UDP => dTTP (module M00938, complete in this genome)
(1) UDP <=> dUDP. Reaction R02018 (B0W47_03020, B0W47_11460, B0W47_03885), as in step 7 of module M00053.
(2) dUDP <=> dUTP. Reaction R02331 (B0W47_13515), as in step 8 of module M00053.
(3) dUTP => dUMP. dUTP + H2O <=> dUMP + Diphosphate (R02100, EC 3.6.1.23). Catalysed by dUTP diphosphatase: B0W47_14630.
(4) dUMP => dTMP. 5,10-Methylenetetrahydrofolate + dUMP + NADPH + H+ <=> Tetrahydrofolate + dTMP + NADP+ (R06613, EC 2.1.1.148). Catalysed by thymidylate synthase (FAD): B0W47_08305.
(5) dTMP => dTDP. ATP + dTMP <=> ADP + dTDP (R02094, EC 2.7.4.9). Catalysed by dTMP kinase: B0W47_03100.
(6) dTDP <=> dTTP. ATP + dTDP <=> ADP + dTTP (R02093, EC 2.7.4.6). Catalysed by nucleoside-diphosphate kinase: B0W47_13515.

## Guanine ribonucleotide biosynthesis, IMP => GDP,GTP (module M00050, complete in this genome)
(1) IMP => Xanthosine 5'-phosphate. IMP + NAD+ + H2O <=> Xanthosine 5'-phosphate + NADH + H+ (R01130, EC 1.1.1.205). Catalysed by IMP dehydrogenase: B0W47_03075.
(2) Xanthosine 5'-phosphate => GMP. ATP + Xanthosine 5'-phosphate + Ammonia <=> AMP + Diphosphate + GMP (R01230, EC 6.3.5.2). Catalysed by GMP synthase (glutamine-hydrolysing): B0W47_03495. Alternatively: ATP + Xanthosine 5'-phosphate + L-Glutamine + H2O <=> AMP + Diphosphate + GMP + L-Glutamate (R01231, EC 6.3.5.2). Catalysed by GMP synthase (glutamine-hydrolysing): B0W47_03495.
(3) GMP <=> GDP. ATP + GMP <=> ADP + GDP (R00332, EC 2.7.4.8). Catalysed by guanylate kinase: B0W47_09015.
(4) GDP <=> GTP. ATP + GDP <=> ADP + GTP (R00330, EC 2.7.4.6). Catalysed by nucleoside-diphosphate kinase: B0W47_13515.

## Pyrimidine ribonucleotide biosynthesis, UMP => UDP/UTP,CDP/CTP (module M00052, complete in this genome)
(1) UMP <=> UDP. ATP + UMP <=> ADP + UDP (R00158, EC 2.7.4.22). Catalysed by uridylate kinase: B0W47_12990.
(2) UDP <=> UTP. ATP + UDP <=> ADP + UTP (R00156, EC 2.7.4.6). Catalysed by nucleoside-diphosphate kinase: B0W47_13515.
(3) UTP => CTP. ATP + UTP + Ammonia <=> ADP + Orthophosphate + CTP (R00571, EC 6.3.4.2). Catalysed by CTP synthase: B0W47_03430. Alternatively: ATP + UTP + L-Glutamine + H2O <=> ADP + Orthophosphate + CTP + L-Glutamate (R00573, EC 6.3.4.2). Catalysed by CTP synthase: B0W47_03430.
(4) CTP <=> CDP. ATP + CDP <=> ADP + CTP (R00570, EC 2.7.4.6). Catalysed by nucleoside-diphosphate kinase: B0W47_13515.

## Adenine ribonucleotide biosynthesis, IMP => ADP,ATP (module M00049, complete in this genome)
(1) IMP => N6-(1,2-Dicarboxyethyl)-AMP. GTP + IMP + L-Aspartate <=> GDP + Orthophosphate + N6-(1,2-Dicarboxyethyl)-AMP (R01135, EC 6.3.4.4). Catalysed by adenylosuccinate synthase: B0W47_12600.
(2) N6-(1,2-Dicarboxyethyl)-AMP => AMP. N6-(1,2-Dicarboxyethyl)-AMP <=> Fumarate + AMP (R01083, EC 4.3.2.2). Catalysed by adenylosuccinate lyase: B0W47_03330.
(3) AMP <=> ADP. ATP + AMP <=> 2 ADP (R00127, EC 2.7.4.3). Catalysed by adenylate kinase: B0W47_04960.
(4) ADP <=> ATP. ATP + NDP <=> ADP + Nucleoside triphosphate (R00331, EC 2.7.4.6). Catalysed by nucleoside-diphosphate kinase: B0W47_13515.

## Guanine ribonucleotide degradation, GMP => Urate (module M00959, partly present)
(1) GMP => Guanosine. Reaction R01227. No gene is listed for this step.
(2) Guanosine <=> Guanine. Guanosine + Orthophosphate <=> Guanine + alpha-D-Ribose 1-phosphate (R02147, EC 2.4.2.1). Catalysed by purine-nucleoside/S-methyl-5'-thioadenosine phosphorylase / adenosine deaminase: B0W47_11600.
(3) Guanine => Xanthine. Guanine + H2O <=> Xanthine + Ammonia (R01676, EC 3.5.4.3). Catalysed by guanine deaminase: B0W47_03575.
(4) Xanthine => Urate. Xanthine + NAD+ + H2O <=> Urate + NADH + H+ (R02103, EC 1.17.1.4). Catalysed by xanthine dehydrogenase YagR molybdenum-binding subunit: B0W47_08515; xanthine dehydrogenase YagS FAD-binding subunit: B0W47_08510; xanthine dehydrogenase small subunit: B0W47_13550; xanthine dehydrogenase large subunit: B0W47_13555; xanthine dehydrogenase YagT iron-sulfur-binding subunit: B0W47_08505.

## Further reactions
Adenosine => Inosine. Adenosine + H2O <=> Inosine + Ammonia (R01560, EC 3.5.4.4). Catalysed by purine-nucleoside/S-methyl-5'-thioadenosine phosphorylase / adenosine deaminase: B0W47_11600.
Inosine <=> Hypoxanthine. Inosine + Orthophosphate <=> Hypoxanthine + alpha-D-Ribose 1-phosphate (R01863, EC 2.4.2.1). Catalysed by purine-nucleoside/S-methyl-5'-thioadenosine phosphorylase / adenosine deaminase: B0W47_11600.
Hypoxanthine => Xanthine. Hypoxanthine + NAD+ + H2O <=> Xanthine + NADH + H+ (R01768, EC 1.17.1.4). Catalysed by xanthine dehydrogenase YagR molybdenum-binding subunit: B0W47_08515; xanthine dehydrogenase YagS FAD-binding subunit: B0W47_08510; xanthine dehydrogenase small subunit: B0W47_13550; xanthine dehydrogenase large subunit: B0W47_13555; xanthine dehydrogenase YagT iron-sulfur-binding subunit: B0W47_08505.
AMP => Adenine. AMP + H2O <=> Adenine + D-Ribose 5-phosphate (R00182, EC 3.2.2.4). Catalysed by AMP nucleosidase: B0W47_08000.
Adenine <=> AMP. AMP + Diphosphate <=> Adenine + 5-Phospho-alpha-D-ribose 1-diphosphate (R00190, EC 2.4.2.7). Catalysed by adenine phosphoribosyltransferase: B0W47_09655.
Adenine => Hypoxanthine. Adenine + H2O <=> Hypoxanthine + Ammonia (R01244, EC 3.5.4.2). Catalysed by adenine deaminase: B0W47_10100.
dGTP => Deoxyguanosine. dGTP + H2O <=> Deoxyguanosine + Triphosphate (R01856, EC 3.1.5.1). Catalysed by dGTPase: B0W47_01515.
Guanine => GMP. GMP + Diphosphate <=> Guanine + 5-Phospho-alpha-D-ribose 1-diphosphate (R01229, EC 2.4.2.22). Catalysed by xanthine phosphoribosyltransferase: B0W47_03830.
dGMP <=> dGDP. ATP + dGMP <=> ADP + dGDP (R02090, EC 2.7.4.8). Catalysed by guanylate kinase: B0W47_09015.
Uracil => UMP. UMP + Diphosphate <=> Uracil + 5-Phospho-alpha-D-ribose 1-diphosphate (R00966, EC 2.4.2.9). Catalysed by uracil phosphoribosyltransferase: B0W47_04785.
CMP <=> CDP. ATP + CMP <=> ADP + CDP (R00512, EC 2.7.4.25). Catalysed by CMP/dCMP kinase: B0W47_05280.
Cytidine => Uridine. Cytidine + H2O <=> Uridine + Ammonia (R01878, EC 3.5.4.5). Catalysed by cytidine deaminase: B0W47_14730.
dUMP => dUDP. ATP + dUMP <=> ADP + dUDP (R02098, EC 2.7.4.9). Catalysed by dTMP kinase: B0W47_03100.
dCMP <=> dCDP. ATP + dCMP <=> ADP + dCDP (R01665, EC 2.7.4.25). Catalysed by CMP/dCMP kinase: B0W47_05280.
Deoxycytidine => Deoxyuridine. Deoxycytidine + H2O <=> Deoxyuridine + Ammonia (R02485, EC 3.5.4.5). Catalysed by cytidine deaminase: B0W47_14730.
dCTP => dUTP. dCTP + H2O <=> dUTP + Ammonia (R02325, EC 3.5.4.13). Catalysed by dCTP deaminase: B0W47_06875.
dTTP => dTMP. dTTP + H2O <=> dTMP + Diphosphate (R11323, EC 3.6.1.9, 3.6.1.-). Catalysed by nucleoside triphosphate diphosphatase: B0W47_12575; nucleoside triphosphate pyrophosphatase: B0W47_06900, B0W47_09180, B0W47_15115.
Adenosine <=> Adenine. Adenosine + Orthophosphate <=> Adenine + alpha-D-Ribose 1-phosphate (R01561, EC 2.4.2.1). Catalysed by purine-nucleoside/S-methyl-5'-thioadenosine phosphorylase / adenosine deaminase: B0W47_11600.
Xanthine => Xanthosine 5'-phosphate. Xanthosine 5'-phosphate + Diphosphate <=> Xanthine + 5-Phospho-alpha-D-ribose 1-diphosphate (R02142, EC 2.4.2.22). Catalysed by xanthine phosphoribosyltransferase: B0W47_03830.
ATP => AMP. ATP + H2O <=> AMP + Diphosphate (R00087, EC 3.6.1.9). Catalysed by nucleoside triphosphate diphosphatase: B0W47_12575.
GTP => GMP. GTP + H2O <=> GMP + Diphosphate (R00426, EC 3.6.1.9). Catalysed by nucleoside triphosphate diphosphatase: B0W47_12575.
UTP => UMP. UTP + H2O <=> UMP + Diphosphate (R00662, EC 3.6.1.9, 3.6.1.-). Catalysed by nucleoside triphosphate diphosphatase: B0W47_12575; nucleoside triphosphate pyrophosphatase: B0W47_06900, B0W47_09180, B0W47_15115.
CTP => CMP. CTP + H2O <=> CMP + Diphosphate (R00515, EC 3.6.1.9, 3.6.1.-). Catalysed by nucleoside triphosphate diphosphatase: B0W47_12575; nucleoside triphosphate pyrophosphatase: B0W47_06900, B0W47_09180, B0W47_15115.
XTP => Xanthosine 5'-phosphate. XTP + H2O <=> Xanthosine 5'-phosphate + Diphosphate (R02720, EC 3.6.1.66). Catalysed by XTP/dITP diphosphohydrolase: B0W47_09790.
dIDP <=> dITP. ATP + dIDP <=> ADP + dITP (R03530, EC 2.7.4.6). Catalysed by nucleoside-diphosphate kinase: B0W47_13515.
dITP => 2'-Deoxyinosine 5'-phosphate. dITP + H2O <=> 2'-Deoxyinosine 5'-phosphate + Diphosphate (R03531, EC 3.6.1.66). Catalysed by XTP/dITP diphosphohydrolase: B0W47_09790.
IDP <=> ITP. ATP + IDP <=> ADP + ITP (R00722, EC 2.7.4.6). Catalysed by nucleoside-diphosphate kinase: B0W47_13515.
dAMP <=> dADP. ATP + dAMP <=> ADP + dADP (R01547, EC 2.7.4.3). Catalysed by adenylate kinase: B0W47_04960.

## Modules complete in this genome
Adenine ribonucleotide biosynthesis, IMP => ADP,ATP (M00049)
Guanine ribonucleotide biosynthesis, IMP => GDP,GTP (M00050)
Pyrimidine ribonucleotide biosynthesis, UMP => UDP/UTP,CDP/CTP (M00052)
Deoxyribonucleotide biosynthesis, ADP/GDP/CDP/UDP => dATP/dGTP/dCTP/dUTP (M00053)
Pyrimidine deoxyribonucleotide biosynthesis, UDP => dTTP (M00938)
